One subsystem of Pseudomonas putida GB-1 SEED model (ModelSEED/ProjectNotebooks), a genome-scale metabolic model of Pseudomonas putida: 18 reactions and 22 genes.

- NAD + 5-Methyltetrahydrofolate <=> NADH + H+ + 5-10-Methylenetetrahydrofolate in the cytosol. 5-methyltetrahydrofolate:NAD+ oxidoreductase (EC 1.5.1.20), encoded by (peg.4602) or (peg.4994).
- NADP + 5-Methyltetrahydrofolate <=> NADPH + H+ + 5-10-Methylenetetrahydrofolate in the cytosol. 5-methyltetrahydrofolate:NADP+ oxidoreductase (EC 1.5.1.20), encoded by (peg.4602) or (peg.4994).
- NADP + L-Homoserine <=> NADPH + H+ + L-Aspartate4-semialdehyde in the cytosol. L-Homoserine:NADP+ oxidoreductase (EC 1.1.1.3), encoded by peg.1067.
- Acetyl-CoA + L-Serine => CoA + O-Acetyl-L-serine in the cytosol. serine O-acetyltransferase (EC 2.3.1.30), encoded by (peg.249) or (peg.2700) or (peg.408) or (peg.877).
- H2S + O-Acetyl-L-serine => Acetate + H+ + L-Cysteine in the cytosol. O3-Acetyl-L-serine acetate-lyase (adding hydrogen sulfide) (EC 2.5.1.47), encoded by (peg.4066) or (peg.4272).
- H2S2O3 + O-Acetyl-L-homoserine + trdrd <=> Acetate + Sulfite + Homocysteine + trdox in the cytosol. O-Acetyl-L-homoserine acetate-lyase (adding methanethiol) (EC 2.5.1.49), encoded by (peg.1524) or (peg.1997) or (peg.3343).
- H2S2O3 + O-Acetyl-L-serine + trdrd <=> Acetate + Sulfite + L-Cysteine + trdox in the cytosol. cysteine synthase (Thiosulfate) (EC 4.2.99.8), encoded by (peg.4066) or (peg.4272).
- H2O + L-Cysteine => NH3 + Pyruvate + H2S in the cytosol. L-Cysteine L-homocysteine-lyase (deaminating) (EC 4.4.1.1), encoded by peg.4098.
- H2S + O-Acetyl-L-homoserine => Acetate + H+ + Homocysteine in the cytosol. O-Acetyl-L-homoserine acetate-lyase (adding methanethiol) (EC 2.5.1.49), encoded by (peg.1524) or (peg.1997) or (peg.3343).
- Homocysteine + 5-Methyltetrahydropteroyltri-L-glutamate <=> L-Methionine + Tetrahydropteroyltri-L-glutamate in the cytosol. 5-Methyltetrahydropteroyltri-L-glutamate:L-homocysteine (EC 2.1.1.14), encoded by (peg.3066) or (peg.4601).
- H2O + ATP + L-Methionine => Phosphate + PPi + S-Adenosyl-L-methionine in the cytosol. ATP:L-methione S-adenosyltransferase (EC 2.5.1.6), encoded by peg.4984.
- Homocysteine + 5-Methyltetrahydrofolate <=> L-Methionine + Tetrahydrofolate in the cytosol. 5-Methyltetrahydrofolate:L-homocysteine S-methyltransferase (EC 2.1.1.13), encoded by peg.1969.
- H2S + O-Succinyl-L-homoserine <=> Succinate + H+ + Homocysteine in the cytosol. O-Succinyl-L-homoserine succinate-lyase (adding cysteine) (EC 2.5.1.48), encoded by (peg.1524) or (peg.1997).
- H2O + S-Adenosyl-homocysteine <=> Homocysteine + Adenosine in the cytosol. S-Adenosyl-L-homocysteine hydrolase (EC 3.3.1.1), encoded by peg.4993.
- H2O + Cystathionine => NH3 + L-Cysteine + 2-Oxobutyrate in the cytosol. L-Cystathionine Lysteine-lyase (deaminating) (EC 4.4.1.1), encoded by peg.4098.
- ATP + L-Homoserine <=> ADP + O-Phospho-L-homoserine in the cytosol. ATP:L-homoserine O-phosphotransferase (EC 2.7.1.39), encoded by (peg.136) or (peg.1780).
- H2O + S-Adenosyl-homocysteine <=> Adenine + S-Ribosylhomocysteine in the cytosol. S-Adenosyl-L-homocysteine homocysteinylribohydrolase (EC 3.2.2.9), encoded by peg.2624.
- Acetyl-CoA + L-Homoserine => CoA + O-Acetyl-L-homoserine in the cytosol. Acetyl-CoA:L-homoserine O-acetyltransferase (EC 2.3.1.31), encoded by peg.5115.

Subsystem: Methionine Biosynthesis